Cardiolipin Biosynthesis CL(22:5(7Z,10Z,13Z,16Z,19Z)/18:2(9Z,12Z)/16:1(9Z)/20:5(5Z,8Z,11Z,14Z,17Z)) (SMP0325468)

Organism: Mus musculus
Category: Metabolite Pathway / Metabolic

Description:
Cardiolipin (CL) is an important component of the inner mitochondrial membrane where it constitutes about 20% of the total lipid composition. It is essential for the optimal function of numerous enzymes that are involved in mitochondrial energy metabolism (Wikipedia). Cardiolipin biosynthesis occurs mainly in the mitochondria, but there also exists an alternative synthesis route for CDP-diacylglycerol that takes place in the endoplasmic reticulum. This second route may supplement this pathway. All membrane-localized enzymes are coloured dark green in the image. First, dihydroxyacetone phosphate (or glycerone phosphate) from glycolysis is used by the cytosolic enzyme glycerol-3-phosphate dehydrogenase [NAD(+)] to synthesize sn-glycerol 3-phosphate. Second, the mitochondrial outer membrane enzyme glycerol-3-phosphate acyltransferase esterifies an acyl-group to the sn-1 position of sn-glycerol 3-phosphate to form 1-acyl-sn-glycerol 3-phosphate (lysophosphatidic acid or LPA). Third, the enzyme 1-acyl-sn-glycerol-3-phosphate acyltransferase converts LPA into phosphatidic acid (PA or 1,2-diacyl-sn-glycerol 3-phosphate) by esterifying an acyl-group to the sn-2 position of the glycerol backbone. PA is then transferred to the inner mitochondrial membrane to continue cardiolipin synthesis. Fourth, magnesium-dependent phosphatidate cytidylyltransferase catalyzes the conversion of PA into CDP-diacylglycerol. Fifth, CDP-diacylglycerol--glycerol-3-phosphate 3-phosphatidyltransferase synthesizes phosphatidylglycerophosphate (PGP). Sixth, phosphatidylglycerophosphatase and protein-tyrosine phosphatase dephosphorylates PGP to form phosphatidylglycerol (PG). Last, cardiolipin synthase catalyzes the synthesis of cardiolipin by transferring a phosphatidyl group from a second CDP-diacylglycerol to PG. It requires a divalent metal cation cofactor.

References:
PMID 3027100, PMID 3755721, PMID 3015943, PMID 1721057, PMID 16682971, PMID 16141072